Cardiolipin Biosynthesis CL(16:1(9Z)/18:1(9Z)/18:2(9Z,12Z)/18:1(11Z)) (SMP0027713, PW028590)

Organism: Homo sapiens
Category: Metabolite Pathway / Metabolic

Description
Cardiolipin (CL) is an important component of the inner mitochondrial membrane where it constitutes about 20% of the total lipid composition. It is essential for the optimal function of numerous enzymes that are involved in mitochondrial energy metabolism. (Wikipedia) Cardiolipin biosynthesis occurs mainly in the mitochondria, but there also exists an alternative synthesis route for CDP-diacylglycerol that takes place in the endoplasmic reticulum. This second route may supplement this pathway. All membrane-localized enzymes are coloured dark green in the image. First, dihydroxyacetone phosphate (or glycerone phosphate) from glycolysis is used by the cytosolic enzyme glycerol-3-phosphate dehydrogenase [NAD(+)] to synthesize sn-glycerol 3-phosphate. Second, the mitochondrial outer membrane enzyme glycerol-3-phosphate acyltransferase esterifies an acyl-group to the sn-1 position of sn-glycerol 3-phosphate to form 1-acyl-sn-glycerol 3-phosphate (lysophosphatidic acid or LPA). Third, the enzyme 1-acyl-sn-glycerol-3-phosphate acyltransferase converts LPA into phosphatidic acid (PA or 1,2-diacyl-sn-glycerol 3-phosphate) by esterifying an acyl-group to the sn-2 position of the glycerol backbone. PA is then transferred to the inner mitochondrial membrane to continue cardiolipin synthesis. Fourth, magnesium-dependent phosphatidate cytidylyltransferase catalyzes the conversion of PA into CDP-diacylglycerol. Fifth, CDP-diacylglycerol--glycerol-3-phosphate 3-phosphatidyltransferase synthesizes phosphatidylglycerophosphate (PGP). Sixth, phosphatidylglycerophosphatase and protein-tyrosine phosphatase dephosphorylates PGP to form phosphatidylglycerol (PG). Last, cardiolipin synthase catalyzes the synthesis of cardiolipin by transferring a phosphatidyl group from a second CDP-diacylglycerol to PG. It requires a divalent metal cation cofactor.

Steps
1. NADH + Dihydroxyacetone phosphate + Hydrogen Ion => NAD + Glycerol 3-phosphate; catalysed by Glycerol-3-phosphate dehydrogenase [NAD(+)], cytoplasmic (GPD1)
2. Palmitoleyl-CoA + Glycerol 3-phosphate => Coenzyme A + LPA(16:1(9Z)/0:0); catalysed by Glycerol-3-phosphate acyltransferase 1, mitochondrial (GPAM)
3. LPA(16:1(9Z)/0:0) + Oleoyl-CoA => PA(16:1(9Z)/18:1(9Z)) + Coenzyme A; catalysed by 1-acyl-sn-glycerol-3-phosphate acyltransferase epsilon (AGPAT5)
4. PA(16:1(9Z)/18:1(9Z)) + Cytidine triphosphate => Pyrophosphate + CDP-DG(16:1(9Z)/18:1(9Z)); catalysed by Phosphatidate cytidylyltransferase 2 (CDS2); EC 2.7.7.41
5. Glycerol 3-phosphate + CDP-DG(16:1(9Z)/18:1(9Z)) => Cytidine monophosphate + PGP(16:1(9Z)/18:1(9Z)); catalysed by CDP-diacylglycerol--glycerol-3-phosphate 3-phosphatidyltransferase, mitochondrial (PGS1); EC 2.7.8.5
6. Water + PGP(16:1(9Z)/18:1(9Z)) => PG(16:1(9Z)/18:1(9Z)) + Phosphate; catalysed by Phosphatidylglycerophosphatase and protein-tyrosine phosphatase 1 (PTPMT1)
7. CDP-DG(18:2(9Z,12Z)/18:1(11Z)) + PG(16:1(9Z)/18:1(9Z)) => Cytidine monophosphate + CL(16:1(9Z)/18:1(9Z)/18:2(9Z,12Z)/18:1(11Z)); catalysed by Cardiolipin synthase (CRLS1)

Linked pathways
Glycolysis via Dihydroxyacetone phosphate

Proteins
Phosphatidate cytidylyltransferase 2 (CDS2, O95674); Cardiolipin synthase (CRLS1, Q9UJA2); CDP-diacylglycerol--glycerol-3-phosphate 3-phosphatidyltransferase, mitochondrial (PGS1, Q32NB8); Glycerol-3-phosphate acyltransferase 1, mitochondrial (GPAM, Q9HCL2); Glycerol-3-phosphate dehydrogenase [NAD(+)], cytoplasmic (GPD1, P21695); Phosphatidylglycerophosphatase and protein-tyrosine phosphatase 1 (PTPMT1, Q8WUK0); 1-acyl-sn-glycerol-3-phosphate acyltransferase epsilon (AGPAT5, Q9NUQ2)

Metabolites
CDP-DG(16:1(9Z)/18:1(9Z)); CDP-DG(18:2(9Z,12Z)/18:1(11Z)); CL(16:1(9Z)/18:1(9Z)/18:2(9Z,12Z)/18:1(11Z)); Coenzyme A; Cytidine monophosphate; Cytidine triphosphate; Dihydroxyacetone phosphate; Glycerol 3-phosphate; Hydrogen Ion; LPA(16:1(9Z)/0:0); NAD; NADH; Oleoyl-CoA; PA(16:1(9Z)/18:1(9Z)); PG(16:1(9Z)/18:1(9Z)); PGP(16:1(9Z)/18:1(9Z)); Palmitoleyl-CoA; Phosphate; Pyrophosphate; Water

References
PMID 16678169, PMID 21173190, PMID 22409430, PMID 18238778, PMID 16460752, PMID 24549054, PMID 7772607, PMID 14702039, PMID 17974005